598550.0 (lanl/friendlyNets): Lipopolysaccharide biosynthesis
Organism: Pseudomonas sp. ICMP 17674
18 reactions and 17 genes.
The model file names no subsystems; reactions are grouped by the subsystem or pathway that their identifiers have in BiGG, VMH, KEGG or MetaCyc, so a group may be only a fragment of its pathway.

- H2O + Phosphoenolpyruvate + D-Arabinose5-phosphate -> 3-Deoxy-D-manno-octulosonate8-phosphate + Phosphate in the cytosol. phosphoenolpyruvate:D-arabinose-5-phosphate C-(1-carboxyvinyl)transferase (phosphate-hydrolysing, 2-carboxy-2-oxoethyl-forming) (EC 2.5.1.55, 4.1.2.16), encoded by WP_057439889.1.
- H2O + 3-Deoxy-D-manno-octulosonate8-phosphate -> KDO + Phosphate in the cytosol. 3-Deoxy-D-manno-octulosonate-8-phosphate 8-phosphohydrolase (EC 3.1.3.45), encoded by WP_029291786.1.
- CTP + KDO -> CMP-KDO + PPi + H+ in the cytosol. CTP:3-deoxy-D-manno-octulosonate cytidylyltransferase (EC 2.7.7.38), encoded by WP_120733916.1.
- KDO-lipid IV(A) + CMP-KDO <-> CMP + H+ + kdo2-lipid iva in the cytosol. CMP-3-deoxy-D-manno-oct-2-ulosonate:(KDO)-lipid IVA 3-deoxy-D-manno-oct-2-ulosonate transferase (EC 2.4.99.13), encoded by WP_271043255.1.
- kdo2-lipid iva + Dodecanoyl-ACP -> Lauroyl-KDO2-lipid IV(A) + ACP in the cytosol. Endotoxin Synthesis (lauroyl transferase) (EC 2.3.1.-, 2.3.1.241), encoded by WP_057439284.1 or WP_057440694.1.
- Lauroyl-KDO2-lipid IV(A) + Myristoyl-ACP -> kdo2-lipid a + ACP in the cytosol. Endotoxin Synthesis (myristoyl transferase) (EC 2.3.1.-), no gene assigned.
- CMP-KDO + Lipid IV(A) <-> CMP + H+ + KDO-lipid IV(A) in the cytosol. CMP-3-deoxy-D-manno-oct-2-ulosonate:lipid IVA 3-deoxy-D-manno-oct-2-ulosonate transferase (EC 2.4.99.12), encoded by WP_271043255.1.
- UDP-N-acetylglucosamine + H+ + HMA -> UDP-3-O-(beta-hydroxymyristoyl)-N-acetylglucosamine + ACP in the cytosol. (R)-3-Hydroxytetradecanoly-[acyl-carrier-protein]:UDP-N-acetyl-glucosamine 3-O-(3-hydroxytetradecanoyl)transferase (EC 2.3.1.129), encoded by WP_032862153.1 or WP_057439601.1 or WP_032862152.1 or WP_032858160.1.
- UDP-3-O-(beta-hydroxymyristoyl)-N-acetylglucosamine + H2O <-> Acetate + UDP-3-O-(beta-hydroxymyristoyl)-D-glucosamine in the cytosol. UDP-3-O-[(3R)-3-hydroxymyristoyl]-N-acetylglucosamine amidohydrolase (EC 3.5.1.108), encoded by WP_029297841.1.
- UDP-3-O-(beta-hydroxymyristoyl)-D-glucosamine + HMA -> UDP-2,3-bis(3-hydroxytetradecanoyl)glucosamine + ACP in the cytosol. (3R)-3-hydroxymyristoyl-[acyl-carrier protein]:UDP-3-O-[(3R)-3-hydroxymyristoyl]-alpha-D-glucosamine N-acetyltransferase (EC 2.3.1.191), encoded by WP_271043512.1.
- UDP-2,3-bis(3-hydroxytetradecanoyl)glucosamine + Lipid X <-> UDP + Lipid A disaccharide in the cytosol. UDP-2,3-bis(3-hydroxytetradecanoyl)glucosamine:2,3-bis-(3-hydroxytetradecanoyl)-alpha-D-glucosaminyl-1-phosphate 2,3-bis(3-hydroxytetradecanoyl)-glucosaminyltransferase (EC 2.4.1.182), encoded by WP_057439895.1.
- Lipid A disaccharide + ATP -> Lipid IV(A) + ADP + H+ in the cytosol. ATP:2,3,2',3'-tetrakis(3-hydroxytetradecanoyl)-D-glucosaminyl-beta-D-1,6-glucosaminyl-alpha-phosphate 4-O'-phosphotransferase (EC 2.7.1.130), encoded by WP_120733918.1.
- H2O + UDP-2,3-bis(3-hydroxytetradecanoyl)glucosamine -> 2 H+ + UMP + Lipid X in the cytosol. UDP-2,3-bis[(3R)-3-hydroxymyristoyl]-alpha-D-glucosamine 2,3-bis[(3R)-3-hydroxymyristoyl]-beta-D-glucosaminyl 1-phosphate phosphohydrolase (EC 3.6.1.54), encoded by WP_057960031.1.
- Sedoheptulose7-phosphate -> D-Glycero-D-manno-heptose7-phosphate in the cytosol. D-glycero-beta-D-manno-heptose-7-phosphate aldose-ketose-isomerase (EC 5.3.1.28), no gene assigned.
- D-Glycero-D-manno-heptose7-phosphate + ATP -> D-Glycero-D-manno-heptose1-7-bisphosphate + ADP + H+ in the cytosol. ATP:D-glycero-beta-D-manno-heptose 7-phosphate 1-phosphotransferase (EC 2.7.1.167), encoded by WP_115129349.1 or WP_115129349.1.
- H2O + D-Glycero-D-manno-heptose1-7-bisphosphate -> D-Glycero-D-manno-heptose1-phosphate + Phosphate in the cytosol. D-glycero-beta-D-manno-heptose 1,7-bisphosphate 7-phosphohydrolase (EC 3.1.3.82), encoded by WP_169960480.1.
- ATP + D-Glycero-D-manno-heptose1-phosphate -> ADP-D-glycero-D-manno-heptose + PPi in the cytosol. ATP:D-glycero-beta-D-manno-heptose 1-phosphate adenylyltransferase (EC 2.7.7.70), encoded by WP_115129349.1 or WP_115129349.1.
- ADP-D-glycero-D-manno-heptose -> ADP-L-glycero-D-manno-heptose in the cytosol. ADP-D-glycero-D-manno-heptose 6-epimerase (EC 5.1.3.20), no gene assigned.

Genes: WP_120733918.1, WP_057439889.1, WP_115129349.1, WP_029291786.1, WP_169960480.1, WP_057439895.1, WP_271043512.1, WP_029297841.1, WP_120733916.1, WP_057439284.1, WP_057440694.1, WP_271043255.1, WP_032862153.1, WP_057439601.1, WP_032862152.1, WP_032858160.1, WP_057960031.1